TBE6-bin-10_model_KBase_model (celawson87/reverseEcology): genome-scale metabolic model of an organism or community that the file does not name
File TBE6-bin-10.xml in the GitHub repository celawson87/reverseEcology.

The model has 1112 reactions, 1290 metabolites and 743 genes. Metabolites by compartment: cytosol_0 1200, extracellular_0 90.
The model file names no subsystems; reactions are grouped by the subsystem or pathway that their identifiers have in BiGG, VMH, KEGG or MetaCyc, so a group may be only a fragment of its pathway.

Subsystems (reactions, genes):
- Reactions with no subsystem: 372, 252
- Transport: 56, 106
- Exchange and demand reactions: 47, 0
- Purine metabolism: 43, 39
- Pyrimidine metabolism: 35, 42
- Fatty acid biosynthesis: 26, 22
- Glycine, serine and threonine metabolism: 22, 34
- Arginine and proline metabolism: 20, 20
- Glycolysis / Gluconeogenesis: 18, 23
- Phenylalanine, tyrosine and tryptophan biosynthesis: 18, 21
- Glyoxylate and dicarboxylate metabolism: 16, 26
- Folate biosynthesis: 15, 15
- Cysteine and methionine metabolism: 15, 22
- Porphyrin and chlorophyll metabolism: 15, 17
- Alanine, aspartate and glutamate metabolism: 13, 19
- Fatty acid elongation: 12, 5
- Valine, leucine and isoleucine biosynthesis: 12, 14
- Citrate cycle (TCA cycle): 11, 18
- Nicotinate and nicotinamide metabolism: 11, 13
- Lipopolysaccharide biosynthesis: 11, 15
- Naphthalene degradation: 11, 5
- Vitamin B6 metabolism: 10, 7
- Propanoate metabolism: 10, 11
- Valine, leucine and isoleucine degradation: 10, 10
- beta-Alanine metabolism: 8, 14
- Histidine metabolism: 8, 10
- Terpenoid backbone biosynthesis: 8, 7
- Pantothenate and CoA biosynthesis: 8, 13
- One carbon pool by folate: 8, 7
- Peptidoglycan biosynthesis: 7, 6
- Pentose phosphate pathway: 7, 9
- Ubiquinone and other terpenoid-quinone biosynthesis: 7, 8
- Fructose and mannose metabolism: 6, 10
- Pentose and glucuronate interconversions: 6, 10
- Thiamine metabolism: 6, 5
- Lysine biosynthesis: 6, 5
- Ascorbate and aldarate metabolism: 6, 8
- Anthocyanin biosynthesis: 6, 1
- Amino sugar and nucleotide sugar metabolism: 6, 8
- Pyruvate metabolism: 6, 11
- Glutathione metabolism: 5, 10
- Streptomycin biosynthesis: 5, 8
- Glycerophospholipid metabolism: 5, 4
- Nitrogen metabolism: 5, 7
- Lysine degradation: 4, 3
- Ether lipid metabolism: 4, 2
- Primary bile acid biosynthesis: 4, 1
- Taurine and hypotaurine metabolism: 4, 5
- Phenylpropanoid biosynthesis: 4, 1
- Inositol phosphate metabolism: 4, 4
- Fatty Acid Degradation: 4, 7
- Retinol metabolism: 4, 4
- D-Glutamine and D-glutamate metabolism: 4, 5
- Riboflavin metabolism: 4, 4
- Butanoate metabolism: 4, 11
- Aminobenzoate degradation: 4, 5
- Benzoate degradation: 3, 6
- Tryptophan metabolism: 3, 2
- Starch and sucrose metabolism: 3, 3
- Polycyclic aromatic hydrocarbon degradation: 3, 2
- Geraniol degradation: 3, 1
- Steroid biosynthesis: 3, 2
- Carbon fixation in photosynthetic organisms: 3, 4
- Drug metabolism - other enzymes: 3, 5
- Chloroalkane and chloroalkene degradation: 3, 3
- Drug metabolism - cytochrome P450: 3, 2
- Biotin metabolism: 3, 3
- Synthesis and degradation of ketone bodies: 3, 4
- Limonene and pinene degradation: 2, 1
- Lipid A-core biosynthesis (E. coli K-12): 2, 4
- L-idonate degradation: 2, 3
- Carbon fixation pathways in prokaryotes: 2, 5
- Methane metabolism: 2, 3
- Cyanoamino acid metabolism: 2, 4
- Arachidonic acid metabolism: 2, 1
- Galactose metabolism: 2, 3
- adenosylcobalamin biosynthesis II (aerobic): 2, 3
- Carotenoid biosynthesis: 2, 1
- Sulfur metabolism: 2, 3
- Zeatin biosynthesis: 2, 2
- long-chain fatty acid activation: 2, 7
- Glycerolipid metabolism: 2, 5
- Flavone and flavonol biosynthesis: 1, 1
- superpathway of (Kdo)2-lipid A biosynthesis: 1, 1
- (aminomethyl)phosphonate degradation: 1, 1
- Chlorocyclohexane and chlorobenzene degradation: 1, 1
- Phosphonate and phosphinate metabolism: 1, 1
- iron reduction and absorption: 1, 2
- pyruvate fermentation to opines: 1, 1
- L-proline biosynthesis II (from arginine): 1, 2
- Steroid hormone biosynthesis: 1, 1
- citrate lyase activation: 1, 2
- superpathway of phospholipid biosynthesis I (bacteria): 1, 2
- Clavulanic acid biosynthesis: 1, 1
- acetyl-CoA fermentation to butanoate II: 1, 4
- Indole alkaloid biosynthesis: 1, 1
- superpathway of chorismate metabolism: 1, 2
- choline-O-sulfate degradation: 1, 1
- Dioxin degradation: 1, 1
- rubber biosynthesis: 1, 1
- sophoraflavanone G biosynthesis: 1, 1
- superpathway of phospholipid biosynthesis II (plants): 1, 1
- ATP biosynthesis: 1, 6
- D-Alanine metabolism: 1, 1
- Penicillin and cephalosporin biosynthesis: 1, 1
- Caprolactam degradation: 1, 1
- ophiobolin F biosynthesis: 1, 1
- enterobacterial common antigen biosynthesis: 1, 1
- aerobic respiration I (cytochrome c): 1, 4
- C5-Branched dibasic acid metabolism: 1, 2
- Selenocompound metabolism: 1, 1
- Metabolism of xenobiotics by cytochrome P450: 1, 2
- Glycosphingolipid biosynthesis - ganglio series: 1, 1
- L-lysine biosynthesis V: 1, 1
- L-valine degradation I: 1, 1
- Sesquiterpenoid and triterpenoid biosynthesis: 1, 1
- Atrazine degradation: 1, 1
- superpathway of cytosolic glycolysis (plants), pyruvate dehydrogenase and TCA cycle: 1, 3
- superpathway of histidine, purine, and pyrimidine biosynthesis: 1, 1
- Tyrosine metabolism: 1, 2
- L-cysteine degradation III: 1, 1
- beta-alanine biosynthesis II: 1, 1
- 2'-deoxymugineic acid phytosiderophore biosynthesis: 1, 1
- Phenylalanine metabolism: 1, 1

Biomass reaction GramNegativeBiomass auto biomass: 0.00309647 NADP + 0.010648 Anteisoheptadecanoylcardiolipin (B. subtilis) + 0.010648 Stearoylcardiolipin (B. subtilis) + 0.00309647 Cu2+ + 0.200831 L-Aspartate + 0.00309647 Siroheme + 35.5403 H2O + 0.219088 L-Glutamate + DNA replication + 0.0160207 TTP + 0.00309647 S-Adenosyl-L-methionine + 0.0250106 Peptidoglycan polymer (n subunits) + 0.184355 L-Proline + 0.427934 L-Alanine + 0.0792636 L-Histidine + 0.219088 L-Glutamine + 0.285438 L-Lysine + 0.010648 Phosphatidylglycerol dioctadecanoyl + 0.010648 Dianteisoheptadecanoylphosphatidylethanolamine + 0.00309647 Riboflavin + 0.010648 phosphatidylethanolamine dioctadecanoyl + 0.179456 L-Serine + 0.0160207 dCTP + 0.127801 L-Methionine + 0.0841036 CTP + 0.135407 GTP + 0.00309647 2-Demethylmenaquinone 8 + 0.00309647 Pyridoxal phosphate + 0.00309647 Mg + 0.00309647 fe3 + 40.1102 ATP + 0.0160207 dATP + 0.00309647 ACP + 0.00309647 FAD + 0.010648 Dianteisoheptadecanoylphosphatidylglycerol + 0.00309647 NAD + 0.00309647 TPP + Protein biosynthesis + 0.0908319 UTP + 0.00309647 Menaquinone 8 + 0.00309647 Cl- + 0.00309647 GSH + 0.200831 L-Asparagine + RNA transcription + 0.352233 L-Valine + 0.00309647 Heme + 0.0250106 Bactoprenyl diphosphate + 0.0472019 L-Tryptophan + 0.00309647 Tetrahydrofolate + 0.154519 L-Phenylalanine + 0.010648 Diisoheptadecanoylphosphatidylglycerol + 0.00309647 Mn2+ + 0.00309647 5-Methyltetrahydrofolate + 0.00309647 Fe2+ + 0.00309647 Sulfate + 0.0761465 L-Cysteine + 0.00309647 Co2+ + 0.00309647 K+ + 0.010648 Diisoheptadecanoylphosphatidylethanolamine + 0.0160207 dGTP + 0.211073 L-Threonine + 0.50987 Glycine + 0.00309647 Spermidine + 0.00309647 Ubiquinone-8 + 0.246697 L-Arginine + 0.00309647 Calomide + 0.00309647 Putrescine + 0.00309647 Zn2+ + 0.00309647 CoA + 0.00309647 Ca2+ + 0.120677 L-Tyrosine + 0.241799 L-Isoleucine + 0.00309647 10-Formyltetrahydrofolate + 0.375389 L-Leucine + 0.0250106 core oligosaccharide lipid A + 0.010648 Isoheptadecanoylcardiolipin (B. subtilis) => 40 ADP + 0.00309647 Cobinamide + 0.00309647 apo-ACP + 0.0250106 Peptidoglycan polymer (n-1 subunits) + 0.484601 PPi + 0.00309647 Dimethylbenzimidazole + Biomass + 39.9969 Phosphate + 40 H+